One subsystem of Path2Models BMID000000141436, a genome-scale metabolic model of Leuconostoc kimchii (strain IMSNU 11154 / KCTC 2386 / IH25): 1 reaction and 1 gene.
The model assigns no subsystems; reactions are grouped by the KEGG pathway of their KEGG reaction, so a group may be only a fragment of its pathway. Arrows are two-way because the pipeline did not curate directions.

reaction | equation | compartment | EC | gene rule | PMID
acetyl-CoA:demethylphosphinothricin N-acetyltransferase | H(+) + CoA + N-acetyl demethylphosphinothricin <-> acetyl-CoA(4-) + demethyl-phosphinothricin | intracellular | 2.3.1.- | LKI_00515 | -

Subsystem: Phosphonate and phosphinate metabolism